Pathway: Metabolic pathways - Bacillus halotolerans (part 5 of 5)
KEGG pathway bht01100
Organism: Bacillus halotolerans (Prokaryotes > Bacteria > Bacilli > Bacillus)
Projected from a reference pathway through KEGG orthologs, so not all of it need apply to this organism.
Only part of this genome's gene assignments is listed here.

Further reactions
- L-Alanine <=> Pyruvate. L-Alanine + NAD+ + H2O <=> Pyruvate + Ammonia + NADH + H+ (R00396, EC 1.4.1.1). Catalysed by alanine dehydrogenase: ald (DIC78_15225).
- L-Alanine <=> D-Alanine (R00401, EC 5.1.1.1). Catalysed by alanine racemase: alr (DIC78_00385), alr (DIC78_07615).
- Formate <=> CO2. Formate + NAD+ <=> H+ + CO2 + NADH (R00519, EC 1.17.1.9). Catalysed by formate dehydrogenase major subunit: DIC78_03415, DIC78_18045.
- Formate <=> Oxalate. Oxalate <=> Formate + CO2 (R00522, EC 4.1.1.2). Catalysed by oxalate decarboxylase: DIC78_14525.
- L-Arginine <=> D-Arginine (R00567, EC 5.1.1.10). Catalysed by amino-acid racemase: DIC78_13845.
- D-Arginine <=> 5-Guanidino-2-oxopentanoate. D-Arginine + 2-Oxo acid <=> 5-Guanidino-2-oxopentanoate + D-Amino acid (R02924, EC 2.6.1.21). Catalysed by D-alanine transaminase: dat.
- Indole <=> L-Tryptophan. L-Serine + Indole <=> L-Tryptophan + H2O (R00674, EC 4.2.1.20). Catalysed by tryptophan synthase beta chain: trpB.
- D-Gluconic acid <=> 6-Phospho-D-gluconate. ATP + D-Gluconic acid <=> ADP + 6-Phospho-D-gluconate (R01737, EC 2.7.1.12). Catalysed by gluconokinase: gntK (DIC78_10900).
- O-Phospho-L-serine <=> L-Cysteine. O-Phospho-L-serine + Hydrogen sulfide <=> L-Cysteine + Orthophosphate (R07274, EC 2.5.1.47). Catalysed by cysteine synthase: cysK.
- Thiamine <=> 5-(2-Hydroxyethyl)-4-methylthiazole + 4-Amino-5-hydroxymethyl-2-methylpyrimidine. Thiamine + H2O <=> 4-Amino-5-hydroxymethyl-2-methylpyrimidine + 5-(2-Hydroxyethyl)-4-methylthiazole + H+ (R02133, EC 3.5.99.2). Catalysed by thiaminase (transcriptional activator TenA): tenA (DIC78_03750).
- 4-Amino-5-aminomethyl-2-methylpyrimidine <=> 4-Amino-5-hydroxymethyl-2-methylpyrimidine. 4-Amino-5-aminomethyl-2-methylpyrimidine + H2O <=> 4-Amino-5-hydroxymethyl-2-methylpyrimidine + Ammonia (R09993, EC 3.5.99.2). Catalysed by thiaminase (transcriptional activator TenA): tenA.
- Tryptamine <=> Indole-3-acetaldehyde. Tryptamine + H2O + Oxygen <=> Indole-3-acetaldehyde + Ammonia + Hydrogen peroxide (R02173, EC 1.4.3.4). Catalysed by monoamine oxidase: DIC78_21280.
- Thymine <=> Thymidine. Thymidine + Orthophosphate <=> Thymine + 2-Deoxy-D-ribose 1-phosphate (R01570, EC 2.4.2.2). Catalysed by pyrimidine-nucleoside phosphorylase: deoA.
- Thymidine <=> dTMP. ATP + Thymidine <=> ADP + dTMP (R01567, EC 2.7.1.21). Catalysed by thymidine kinase: DIC78_12455.
- 3-Hydroxypimeloyl-CoA <=> 3-Oxopimeloyl-CoA. 3-Hydroxypimeloyl-CoA + NAD+ <=> 3-Oxopimeloyl-CoA + NADH + H+ (R05305, EC 1.1.1.35). Catalysed by 3-hydroxyacyl-CoA dehydrogenase: DIC78_14745.
- 3-Oxopimeloyl-CoA <=> Glutaryl-CoA. 3-Oxopimeloyl-CoA + CoA <=> Glutaryl-CoA + Acetyl-CoA (R05586, EC 2.3.1.16). Catalysed by acetyl-CoA acyltransferase: DIC78_14750.
- Biotin <=> Biotinyl-5'-AMP. ATP + Biotin <=> Diphosphate + Biotinyl-5'-AMP (R01074, EC 6.3.4.15). Catalysed by BirA family transcriptional regulator, biotin operon repressor / biotin---[acetyl-CoA-carboxylase] ligase: DIC78_20255.
- Biotinyl-5'-AMP <=> Holo-[carboxylase]. Biotinyl-5'-AMP + Apo-[carboxylase] <=> AMP + Holo-[carboxylase] (R05145, EC 6.3.4.15). Catalysed by BirA family transcriptional regulator, biotin operon repressor / biotin---[acetyl-CoA-carboxylase] ligase: DIC78_20255.
- Urea <=> HCO3-. Urea + 2 H2O <=> HCO3- + 2 Ammonia (R13420, EC 3.5.1.5). Catalysed by urease subunit alpha: ureC (DIC78_12690); urease subunit beta: ureB (DIC78_12685); urease subunit gamma: ureA (DIC78_12680).
- HCO3- <=> CO2. HCO3- + H+ <=> CO2 + H2O (R10092, EC 4.2.1.1). Catalysed by carbonic anhydrase: DIC78_16255.
- (S)-Ureidoglycine <=> Glycine. (S)-Ureidoglycine + Glyoxylate <=> Glycine + Oxalureate (R10908, EC 2.6.1.112). Catalysed by (S)-ureidoglycine---glyoxylate transaminase: DIC78_14935.
- Starch <=> Dextrin. Starch <=> Dextrin + Maltose (R02112, EC 3.2.1.1). Catalysed by alpha-amylase: DIC78_00660, DIC78_08465.
- Maltodextrin <=> Maltose. Maltodextrin + H2O <=> Maltose (R11262, EC 3.2.1.1). Catalysed by alpha-amylase: DIC78_00660, DIC78_08465.
- Maltose <=> D-Glucose. Maltose + H2O <=> 2 D-Glucose (R00028, EC 3.2.1.20). Catalysed by alpha-glucosidase: DIC78_15555.
- Tetrahydrobiopterin <=> 7,8-Dihydrobiopterin. Tetrahydrobiopterin + NADP+ <=> 7,8-Dihydrobiopterin + NADPH + H+ (R11765, EC 1.5.1.3). Catalysed by dihydrofolate reductase: DIC78_20590.
- Tyramine <=> 4-Hydroxyphenylacetaldehyde. Tyramine + H2O + Oxygen <=> 4-Hydroxyphenylacetaldehyde + Ammonia + Hydrogen peroxide (R02382, EC 1.4.3.4). Catalysed by monoamine oxidase: DIC78_21280.
- Reduced FMN <=> Prenylated FMNH2. Dimethylallyl phosphate + Reduced FMN <=> Prenylated FMNH2 + Orthophosphate (R11225, EC 2.5.1.129). Catalysed by flavin prenyltransferase: DIC78_08160.
- L-Ribulose 5-phosphate <=> L-Ribulose. ATP + L-Ribulose <=> ADP + L-Ribulose 5-phosphate (R02439, EC 2.7.1.16). Catalysed by L-ribulokinase: araB.
- Formaldehyde <=> Formate. Formaldehyde + NAD+ + H2O <=> Formate + NADH + H+ (R00604, EC 1.2.1.46). Catalysed by glutathione-independent formaldehyde dehydrogenase: fdhA (DIC78_10810).
- S-(Hydroxymethyl)glutathione <=> S-Formylglutathione. S-(Hydroxymethyl)glutathione + NAD+ <=> S-Formylglutathione + NADH + H+ (R06983, EC 1.1.1.284). Catalysed by S-(hydroxymethyl)glutathione dehydrogenase / alcohol dehydrogenase: DIC78_05285, DIC78_08285.
- Molybdoenzyme molybdenum cofactor <=> Guanylyl molybdenum cofactor. Molybdoenzyme molybdenum cofactor + GTP <=> Guanylyl molybdenum cofactor + Diphosphate (R11581, EC 2.7.7.77). Catalysed by molybdenum cofactor guanylyltransferase: DIC78_02285.
- Dopamine <=> 3,4-Dihydroxyphenylacetaldehyde. Dopamine + H2O + Oxygen <=> 3,4-Dihydroxyphenylacetaldehyde + Ammonia + Hydrogen peroxide (R04300, EC 1.4.3.4). Catalysed by monoamine oxidase: DIC78_21280.
- 3-Methoxytyramine <=> 3-Methoxy-4-hydroxyphenylacetaldehyde. 3-Methoxytyramine + H2O + Oxygen <=> 3-Methoxy-4-hydroxyphenylacetaldehyde + Hydrogen peroxide + Ammonia (R04890, EC 1.4.3.4). Catalysed by monoamine oxidase: DIC78_21280.
- Propanoate <=> Propanoyl-CoA. ATP + Propanoate + CoA <=> AMP + Diphosphate + Propanoyl-CoA (R00925, EC 6.2.1.1). Catalysed by acetyl-CoA synthetase: DIC78_16745, DIC78_16815.
- Propanoate <=> Propanoyl phosphate. ATP + Propanoate <=> ADP + Propanoyl phosphate (R01353, EC 2.7.2.1). Catalysed by acetate kinase: DIC78_16860.
- D-Tagatose 6-phosphate <=> D-Tagatose 1,6-bisphosphate. D-Tagatose 6-phosphate + ATP <=> D-Tagatose 1,6-bisphosphate + ADP (R03236, EC 2.7.1.11). Catalysed by 6-phosphofructokinase 1: pfkA.
- D-Tagatose 6-phosphate <=> D-Tagatose 1,6-bisphosphate. CTP + D-Tagatose 6-phosphate <=> CDP + D-Tagatose 1,6-bisphosphate (R03237, EC 2.7.1.11). Catalysed by 6-phosphofructokinase 1: pfkA.
- D-Tagatose 6-phosphate <=> D-Tagatose 1,6-bisphosphate. UTP + D-Tagatose 6-phosphate <=> UDP + D-Tagatose 1,6-bisphosphate (R03238, EC 2.7.1.11). Catalysed by 6-phosphofructokinase 1: pfkA.
- D-Tagatose 6-phosphate <=> D-Tagatose 1,6-bisphosphate. ITP + D-Tagatose 6-phosphate <=> IDP + D-Tagatose 1,6-bisphosphate (R03239, EC 2.7.1.11). Catalysed by 6-phosphofructokinase 1: pfkA.
- 4-Aminobutyraldehyde <=> 4-Aminobutanoate. 4-Aminobutyraldehyde + NADP+ + H2O <=> 4-Aminobutanoate + NADPH + H+ (R01986, EC 1.2.1.3). Catalysed by aldehyde dehydrogenase (NAD+): DIC78_10975, DIC78_11990, DIC78_20950.
- 4-Aminobutyraldehyde <=> 4-Aminobutanoate. 4-Aminobutyraldehyde + NAD+ + H2O <=> 4-Aminobutanoate + NADH + H+ (R02549, EC 1.2.1.3). Catalysed by aldehyde dehydrogenase (NAD+): DIC78_10975, DIC78_11990, DIC78_20950.
- L-Noradrenaline <=> 3,4-Dihydroxymandelaldehyde. L-Noradrenaline + H2O + Oxygen <=> 3,4-Dihydroxymandelaldehyde + Ammonia + Hydrogen peroxide (R02532, EC 1.4.3.4). Catalysed by monoamine oxidase: DIC78_21280.
- 3,4-Dihydroxymandelaldehyde <=> L-Adrenaline. L-Adrenaline + H2O + Oxygen <=> 3,4-Dihydroxymandelaldehyde + Methylamine + Hydrogen peroxide (R02919, EC 1.4.3.4). Catalysed by monoamine oxidase: DIC78_21280.
- L-Metanephrine <=> 3-Methoxy-4-hydroxyphenylglycolaldehyde. L-Metanephrine + H2O + Oxygen <=> 3-Methoxy-4-hydroxyphenylglycolaldehyde + Hydrogen peroxide + Methylamine (R04894, EC 1.4.3.4). Catalysed by monoamine oxidase: DIC78_21280.
- 3,4-Dihydroxymandelaldehyde <=> 3,4-Dihydroxyphenylethyleneglycol. 3,4-Dihydroxyphenylethyleneglycol + NAD+ <=> 3,4-Dihydroxymandelaldehyde + NADH + H+ (R04880, EC 1.1.1.1). Catalysed by S-(hydroxymethyl)glutathione dehydrogenase / alcohol dehydrogenase: DIC78_05285, DIC78_08285.
- L-Normetanephrine <=> 3-Methoxy-4-hydroxyphenylglycolaldehyde. L-Normetanephrine + H2O + Oxygen <=> 3-Methoxy-4-hydroxyphenylglycolaldehyde + Ammonia + Hydrogen peroxide (R04893, EC 1.4.3.4). Catalysed by monoamine oxidase: DIC78_21280.
- L-Glutamate 5-semialdehyde <=> L-Glutamate. L-Glutamate 5-semialdehyde + NAD+ + H2O <=> L-Glutamate + NADH + H+ (R00245, EC 1.2.1.88). Catalysed by 1-pyrroline-5-carboxylate dehydrogenase: pruA.
- Raffinose <=> Melibiose. Raffinose + H2O <=> Melibiose + D-Fructose (R02410, EC 3.2.1.26). Catalysed by beta-fructofuranosidase: DIC78_11950.
- Stachyose <=> D-Gal alpha 1->6D-Gal alpha 1->6D-Glucose. Stachyose + H2O <=> D-Gal alpha 1->6D-Gal alpha 1->6D-Glucose + D-Fructose (R03635, EC 3.2.1.26). Catalysed by beta-fructofuranosidase: DIC78_11950.
- sn-Glycerol 3-phosphate <=> Glycerol. ATP + Glycerol <=> ADP + sn-Glycerol 3-phosphate (R00847, EC 2.7.1.30). Catalysed by glycerol kinase: glpK (DIC78_05005).
- sn-Glycerol 3-phosphate <=> 1-Acyl-sn-glycerol 3-phosphate. Acyl phosphate + sn-Glycerol 3-phosphate <=> 1-Acyl-sn-glycerol 3-phosphate + Orthophosphate (R12241, EC 2.3.1.275). Catalysed by acyl phosphate:glycerol-3-phosphate acyltransferase: DIC78_00150.
- 1,2-Diacyl-sn-glycerol <=> Phosphatidate. ATP + 1,2-Diacyl-sn-glycerol <=> ADP + Phosphatidate (R02240, EC 2.7.1.107). Catalysed by diacylglycerol kinase (ATP): DIC78_06475.
- Diglucosyldiacylglycerol <=> Glycerophosphoglycoglycerolipid. Phosphatidylglycerol + Diglucosyldiacylglycerol <=> 1,2-Diacyl-sn-glycerol + Glycerophosphoglycoglycerolipid (R05081, EC 2.7.8.20). Catalysed by lipoteichoic acid synthase: DIC78_19020.
- alpha-Kojibiosyldiacylglycerol <=> Glycerophosphoglycoglycerolipid. Phosphatidylglycerol + alpha-Kojibiosyldiacylglycerol <=> 1,2-Diacyl-sn-glycerol + Glycerophosphoglycoglycerolipid (R10849, EC 2.7.8.20). Catalysed by lipoteichoic acid synthase: DIC78_19020.
- N-Acetyl-D-glucosamine 6-phosphate <=> D-Glucosamine 6-phosphate. N-Acetyl-D-glucosamine 6-phosphate + H2O <=> D-Glucosamine 6-phosphate + Acetate (R02059, EC 3.5.1.25). Catalysed by N-acetylglucosamine-6-phosphate deacetylase: nagA (DIC78_13580).
- N-Acetyl-D-glucosamine 6-phosphate <=> N-Acetylmuramic acid 6-phosphate. (R)-Lactate + N-Acetyl-D-glucosamine 6-phosphate <=> N-Acetylmuramic acid 6-phosphate + H2O (R08555, EC 4.2.1.126). Catalysed by N-acetylmuramic acid 6-phosphate etherase: murQ (DIC78_09150).
- 3-(Methylthio)propanoate <=> 1,2-Dihydroxy-5-(methylthio)pent-1-en-3-one. 1,2-Dihydroxy-5-(methylthio)pent-1-en-3-one + Oxygen <=> 3-(Methylthio)propanoate + Formate + CO (R07363, EC 1.13.11.53). Catalysed by 1,2-dihydroxy-3-keto-5-methylthiopentene dioxygenase: DIC78_02630.
- CDP-diacylglycerol <=> Phosphatidylglycerophosphate. CDP-diacylglycerol + sn-Glycerol 3-phosphate <=> CMP + Phosphatidylglycerophosphate (R01801, EC 2.7.8.5). Catalysed by CDP-diacylglycerol---glycerol-3-phosphate 3-phosphatidyltransferase: pgsA (DIC78_00935).
- Cardiolipin <=> Phosphatidylglycerol. 2 Phosphatidylglycerol <=> Cardiolipin + Glycerol (R07390, EC 2.7.8.-). Catalysed by cardiolipin synthase A/B: cls (DIC78_12365), cls (DIC78_12390), cls (DIC78_12710).
- D-Glucose 6-phosphate <=> D-Glucose. ATP + D-Glucose <=> ADP + D-Glucose 6-phosphate (R00299, EC 2.7.1.2). Catalysed by glucokinase: DIC78_19015.
- D-Glucose 6-phosphate <=> D-Fructose 6-phosphate (R00771, EC 5.3.1.9). Catalysed by glucose-6-phosphate isomerase: DIC78_15515.
- D-Ornithine <=> 5-Amino-2-oxopentanoic acid. D-Ornithine + 2-Oxo acid <=> 5-Amino-2-oxopentanoic acid + D-Amino acid (R02459, EC 2.6.1.21). Catalysed by D-alanine transaminase: dat.
- Glutathione <=> Cys-Gly. Glutathione + H2O <=> Cys-Gly + L-Glutamate (R00494, EC 3.4.19.13). Catalysed by gamma-glutamyltranspeptidase / glutathione hydrolase: ggt (DIC78_12985), ggt (DIC78_21455).
- Cys-Gly <=> Glycine + L-Cysteine. Cys-Gly + H2O <=> L-Cysteine + Glycine (R00899, EC 3.4.11.1). Catalysed by leucyl aminopeptidase: DIC78_15165.
- Glutathione <=> (5-L-Glutamyl)-L-amino acid. Glutathione + L-Amino acid <=> Cys-Gly + (5-L-Glutamyl)-L-amino acid (R01262, EC 2.3.2.2). Catalysed by gamma-glutamyltranspeptidase / glutathione hydrolase: ggt.
- R-S-Glutathione <=> R-S-Cysteinylglycine. R-S-Glutathione + H2O <=> R-S-Cysteinylglycine + L-Glutamate (R03916, EC 2.3.2.2). Catalysed by gamma-glutamyltranspeptidase / glutathione hydrolase: ggt.
- R-S-Cysteinylglycine <=> S-Substituted L-cysteine. R-S-Cysteinylglycine + H2O <=> S-Substituted L-cysteine + Glycine (R04951, EC 3.4.11.1). Catalysed by leucyl aminopeptidase: DIC78_15165.
- (R)-Malate <=> Pyruvate. (R)-Malate + NAD+ <=> Pyruvate + CO2 + NADH + H+ (R00215, EC 1.1.1.83). Catalysed by tartrate dehydrogenase/decarboxylase / D-malate dehydrogenase: DIC78_07955.
- 4-Hydroxy-2-oxoglutarate <=> Glyoxylate. 4-Hydroxy-2-oxoglutarate <=> Pyruvate + Glyoxylate (R00470, EC 4.1.3.42). Catalysed by 2-dehydro-3-deoxyphosphogluconate aldolase / (4S)-4-hydroxy-2-oxoglutarate aldolase: DIC78_20435.
- L-Asparagine <=> L-Aspartate. ATP + L-Aspartate + L-Glutamine + H2O <=> AMP + Diphosphate + L-Asparagine + L-Glutamate (R00578, EC 6.3.5.4). Catalysed by asparagine synthase (glutamine-hydrolysing): asnB (DIC78_04205), asnB (DIC78_16330).
- ITP <=> IDP. ATP + IDP <=> ADP + ITP (R00722, EC 2.7.4.6). Catalysed by nucleoside-diphosphate kinase: DIC78_20110.
- Ethanol <=> Acetaldehyde. Ethanol + NADP+ <=> Acetaldehyde + NADPH + H+ (R00746, EC 1.1.1.2). Catalysed by alcohol dehydrogenase (NADP+): DIC78_18155.
- Ethanol <=> Acetaldehyde. Ethanol + NAD+ <=> Acetaldehyde + NADH + H+ (R00754, EC 1.1.1.1). Catalysed by S-(hydroxymethyl)glutathione dehydrogenase / alcohol dehydrogenase: DIC78_05285, DIC78_08285.
- D-Ribose <=> D-Ribose 5-phosphate. ATP + D-Ribose <=> ADP + D-Ribose 5-phosphate (R01051, EC 2.7.1.15). Catalysed by ribokinase: rbsK (DIC78_13095).
- ADP-ribose <=> D-Ribose 5-phosphate. ADP-ribose + H2O <=> AMP + D-Ribose 5-phosphate (R01054, EC 3.6.1.13, 3.6.1.-). Catalysed by ADP-ribose diphosphatase: DIC78_19670.
- Butanoylphosphate <=> Butanoyl-CoA. Butanoyl-CoA + Orthophosphate <=> CoA + Butanoylphosphate (R01174, EC 2.3.1.19). Catalysed by phosphate butyryltransferase: DIC78_19410.
- 2-Oxosuccinamate <=> Oxaloacetate. 2-Oxosuccinamate + H2O <=> Oxaloacetate + Ammonia (R00348, EC 3.5.1.3). Catalysed by omega-amidase: DIC78_02655.
- Acyl-[acyl-carrier protein] <=> trans-2,3-Dehydroacyl-[acyl-carrier protein]. Acyl-[acyl-carrier protein] + NADP+ <=> trans-2,3-Dehydroacyl-[acyl-carrier protein] + NADPH + H+ (R01404, EC 1.3.1.10, 1.3.1.104). Catalysed by enoyl-[acyl-carrier protein] reductase I: fabI; enoyl-[acyl-carrier protein] reductase III: fabL.
- D-Xylose <=> D-Xylulose (R01432, EC 5.3.1.5). Catalysed by xylose isomerase: xylA.
- Deoxycytidine <=> dCMP. ATP + Deoxycytidine <=> ADP + dCMP (R01666, EC 2.7.1.74). Catalysed by deoxyadenosine/deoxycytidine kinase: DIC78_10130.
- Butanoylphosphate <=> Butanoic acid. ATP + Butanoic acid <=> ADP + Butanoylphosphate (R01688, EC 2.7.2.7). Catalysed by butyrate kinase: DIC78_19420.
- Butanoic acid <=> Butanoyl-CoA. Butanoyl-CoA + Acetate <=> Butanoic acid + Acetyl-CoA (R01179, EC 2.8.3.8). Catalysed by acetate CoA/acetoacetate CoA-transferase alpha subunit: DIC78_20710; acetate CoA/acetoacetate CoA-transferase beta subunit: DIC78_20715.
- (R)-S-Lactoylglutathione <=> (R)-Lactate. (R)-S-Lactoylglutathione + H2O <=> Glutathione + (R)-Lactate (R01736, EC 3.1.2.6). Catalysed by hydroxyacylglutathione hydrolase: DIC78_19045.
- 2-Keto-D-gluconic acid <=> D-Gluconic acid. D-Gluconic acid + NADP+ <=> 2-Keto-D-gluconic acid + NADPH + H+ (R01739, EC 1.1.1.215). Catalysed by glyoxylate/hydroxypyruvate/2-ketogluconate reductase: DIC78_13750.
- O-Acetyl-L-homoserine <=> L-Homoserine. Acetyl-CoA + L-Homoserine <=> CoA + O-Acetyl-L-homoserine (R01776, EC 2.3.1.31). Catalysed by homoserine O-succinyltransferase/O-acetyltransferase: DIC78_20540.
- O-Acetyl-L-homoserine <=> L-Homocysteine. O-Acetyl-L-homoserine + Thiosulfate + Thioredoxin + H+ <=> L-Homocysteine + Sulfite + Thioredoxin disulfide + Acetate (R02026). Catalysed by cystathionine gamma-synthase: DIC78_03630.
- Imidazole-4-acetaldehyde <=> Imidazole-4-acetate. Imidazole-4-acetaldehyde + NAD+ + H2O <=> Imidazole-4-acetate + NADH + H+ (R04065, EC 1.2.1.3). Catalysed by aldehyde dehydrogenase (NAD+): DIC78_10975, DIC78_11990, DIC78_20950.
- N-Methylhistamine <=> Methylimidazole acetaldehyde. N-Methylhistamine + H2O + Oxygen <=> Methylimidazole acetaldehyde + Ammonia + Hydrogen peroxide (R04674, EC 1.4.3.4). Catalysed by monoamine oxidase: DIC78_21280.
- (S)-Lactaldehyde <=> Methylglyoxal. (S)-Lactaldehyde + NADP+ <=> Methylglyoxal + NADPH + H+ (R02260, EC 1.1.1.283). Catalysed by methylglyoxal/glyoxal reductase: DIC78_14440, DIC78_17080.
- Nicotinamide-beta-riboside <=> Nicotinamide. Nicotinamide-beta-riboside + Orthophosphate <=> Nicotinamide + alpha-D-Ribose 1-phosphate (R02294, EC 2.4.2.1). Catalysed by purine-nucleoside phosphorylase: deoD.
- L-Rhamnose <=> L-Rhamnulose (R02437, EC 5.3.1.14). Catalysed by L-rhamnose isomerase: rhaA (DIC78_15625).
- L-Rhamnulose <=> L-Rhamnulose 1-phosphate. ATP + L-Rhamnulose <=> ADP + L-Rhamnulose 1-phosphate (R03014, EC 2.7.1.5). Catalysed by rhamnulokinase: rhaB.
- Deoxycytidine <=> Deoxyuridine. Deoxycytidine + H2O <=> Deoxyuridine + Ammonia (R02485, EC 3.5.4.5). Catalysed by cytidine deaminase: cdd.
- Deoxyuridine <=> dUMP. ATP + Deoxyuridine <=> ADP + dUMP (R02099, EC 2.7.1.21). Catalysed by thymidine kinase: DIC78_12455.
- Deoxyuridine <=> Uracil. Deoxyuridine + Orthophosphate <=> Uracil + 2-Deoxy-D-ribose 1-phosphate (R02484, EC 2.4.2.2, 2.4.2.1). Catalysed by pyrimidine-nucleoside phosphorylase: deoA; purine-nucleoside phosphorylase: deoD.
- (R)-S-Lactoylglutathione <=> Methylglyoxal. (R)-S-Lactoylglutathione <=> Glutathione + Methylglyoxal (R02530, EC 4.4.1.5). Catalysed by lactoylglutathione lyase: DIC78_06210, DIC78_10345, DIC78_11780, DIC78_17275.
- beta-D-Fructose 6-phosphate <=> alpha-D-Glucose 6-phosphate. alpha-D-Glucose 6-phosphate <=> beta-D-Fructose 6-phosphate (R02740, EC 5.3.1.9). Catalysed by glucose-6-phosphate isomerase: DIC78_15515.
- 2-Deoxy-D-ribose 1-phosphate <=> 2-Deoxy-D-ribose 5-phosphate (R02749, EC 5.4.2.7). Catalysed by phosphopentomutase: deoB.
- 2-Deoxy-D-ribose 5-phosphate <=> D-Glyceraldehyde 3-phosphate. 2-Deoxy-D-ribose 5-phosphate <=> D-Glyceraldehyde 3-phosphate + Acetaldehyde (R01066, EC 4.1.2.4). Catalysed by deoxyribose-phosphate aldolase: deoC (DIC78_11210).
- 2-Deoxy-D-ribose 5-phosphate <=> Deoxyribose. 2-Deoxy-D-ribose 5-phosphate + ADP <=> Deoxyribose + ATP (R02750, EC 2.7.1.15). Catalysed by ribokinase: rbsK.
- 3-Oxoacyl-[acyl-carrier protein] <=> (3R)-3-Hydroxyacyl-[acyl-carrier protein]. (3R)-3-Hydroxyacyl-[acyl-carrier protein] + NADP+ <=> 3-Oxoacyl-[acyl-carrier protein] + NADPH + H+ (R02767, EC 1.1.1.100). Catalysed by 3-oxoacyl-[acyl-carrier protein] reductase: DIC78_14705.
- (3R)-3-Hydroxyacyl-[acyl-carrier protein] <=> trans-2,3-Dehydroacyl-[acyl-carrier protein]. (3R)-3-Hydroxyacyl-[acyl-carrier protein] <=> trans-2,3-Dehydroacyl-[acyl-carrier protein] + H2O (R10208, EC 4.2.1.59). Catalysed by 3-hydroxyacyl-[acyl-carrier-protein] dehydratase: DIC78_07945.
- UDP-N-acetylmuramoyl-L-alanine <=> UDP-N-acetylmuramoyl-L-alanyl-D-glutamate. ATP + UDP-N-acetylmuramoyl-L-alanine + D-Glutamate <=> ADP + Orthophosphate + UDP-N-acetylmuramoyl-L-alanyl-D-glutamate (R02783, EC 6.3.2.9). Catalysed by UDP-N-acetylmuramoylalanine--D-glutamate ligase: DIC78_01795.
- UDPMurNAc(oyl-L-Ala-D-gamma-Glu-L-Lys-D-Ala-D-Ala) <=> MurAc(oyl-L-Ala-D-gamma-Glu-L-Lys-D-Ala-D-Ala)-diphospho-undecaprenol. UDPMurNAc(oyl-L-Ala-D-gamma-Glu-L-Lys-D-Ala-D-Ala) + di-trans,poly-cis-Undecaprenyl phosphate <=> UMP + MurAc(oyl-L-Ala-D-gamma-Glu-L-Lys-D-Ala-D-Ala)-diphospho-undecaprenol (R05629, EC 2.7.8.13). Catalysed by phospho-N-acetylmuramoyl-pentapeptide-transferase: DIC78_01800.
- MurAc(oyl-L-Ala-D-gamma-Glu-L-Lys-D-Ala-D-Ala)-diphospho-undecaprenol <=> Undecaprenyl-diphospho-N-acetylmuramoyl-(N-acetylglucosamine)-L-alanyl-gamma-D-glutamyl-L-lysyl-D-alanyl-D-alanine. MurAc(oyl-L-Ala-D-gamma-Glu-L-Lys-D-Ala-D-Ala)-diphospho-undecaprenol + UDP-N-acetyl-alpha-D-glucosamine <=> Undecaprenyl-diphospho-N-acetylmuramoyl-(N-acetylglucosamine)-L-alanyl-gamma-D-glutamyl-L-lysyl-D-alanyl-D-alanine + UDP (R05662, EC 2.4.1.227). Catalysed by UDP-N-acetylglucosamine--N-acetylmuramyl-(pentapeptide) pyrophosphoryl-undecaprenol N-acetylglucosamine transferase: murG.
- 5-Hydroxyindoleacetaldehyde <=> Serotonin. Serotonin + H2O + Oxygen <=> 5-Hydroxyindoleacetaldehyde + Ammonia + Hydrogen peroxide (R02908, EC 1.4.3.4). Catalysed by monoamine oxidase: DIC78_21280.
- Pantetheine <=> Pantetheine 4'-phosphate. ATP + Pantetheine <=> ADP + Pantetheine 4'-phosphate (R02971, EC 2.7.1.33). Catalysed by type I pantothenate kinase: coaA.
- 3-Mercaptolactate <=> Mercaptopyruvate. 3-Mercaptolactate + NAD+ <=> Mercaptopyruvate + NADH + H+ (R03104, EC 1.1.1.27). Catalysed by L-lactate dehydrogenase: DIC78_08460.
- O-Acetyl-L-homoserine <=> L-Cystathionine. O-Acetyl-L-homoserine + L-Cysteine <=> L-Cystathionine + Acetate (R03217, EC 2.5.1.48). Catalysed by cystathionine gamma-synthase: DIC78_03630.
- 4-Trimethylammoniobutanal <=> 4-Trimethylammoniobutanoate. 4-Trimethylammoniobutanal + NAD+ + H2O <=> 4-Trimethylammoniobutanoate + NADH + H+ (R03283, EC 1.2.1.3). Catalysed by aldehyde dehydrogenase (NAD+): DIC78_10975, DIC78_11990, DIC78_20950.
- 2-Carboxy-2,5-dihydro-5-oxofuran-2-acetate <=> 2-Oxo-2,3-dihydrofuran-5-acetate. 2-Carboxy-2,5-dihydro-5-oxofuran-2-acetate <=> 2-Oxo-2,3-dihydrofuran-5-acetate + CO2 (R03470, EC 4.1.1.44). Catalysed by 4-carboxymuconolactone decarboxylase: DIC78_11715.
- Carbamate <=> Carbamoyl phosphate. ATP + Carbamate <=> ADP + Carbamoyl phosphate (R01395, EC 6.3.5.5). Catalysed by carbamoyl-phosphate synthase large subunit: DIC78_01630.
- D-Allose 6-phosphate <=> D-Allulose 6-phosphate (R09030, EC 5.3.1.6). Catalysed by ribose 5-phosphate isomerase B: rpiB.
- D-Allulose 6-phosphate <=> D-Fructose 6-phosphate (R09031, EC 5.1.3.-). Catalysed by D-allulose-6-phosphate 3-epimerase: DIC78_12995.
- Aminoacetone <=> Methylglyoxal. Aminoacetone + H2O + Oxygen <=> Methylglyoxal + Ammonia + Hydrogen peroxide (R02529, EC 1.4.3.4). Catalysed by monoamine oxidase: DIC78_21280.
- Phylloquinone <=> Phylloquinol. Phylloquinone + NADH + H+ <=> Phylloquinol + NAD+ (R03816, EC 1.6.5.2). Catalysed by NAD(P)H dehydrogenase (quinone): DIC78_05140.
- Glutaminyl-tRNA <=> L-Glutamyl-tRNA(Gln). Glutaminyl-tRNA + L-Glutamate + Orthophosphate + ADP <=> L-Glutamyl-tRNA(Gln) + L-Glutamine + ATP + H2O (R03905, EC 6.3.5.7). Catalysed by aspartyl-tRNA(Asn)/glutamyl-tRNA(Gln) amidotransferase subunit A: gatA (DIC78_06495); aspartyl-tRNA(Asn)/glutamyl-tRNA(Gln) amidotransferase subunit B: DIC78_06490.
- 2-Methylbut-2-enoyl-CoA <=> (S)-2-Methylbutanoyl-CoA. (S)-2-Methylbutanoyl-CoA + Acceptor <=> 2-Methylbut-2-enoyl-CoA + Reduced acceptor (R03172, EC 1.3.8.1). Catalysed by butyryl-CoA dehydrogenase: DIC78_12400.
- 5-Hydroxyindoleacetaldehyde <=> 5-Hydroxyindoleacetate. 5-Hydroxyindoleacetaldehyde + NAD+ + H2O <=> 5-Hydroxyindoleacetate + H+ + NADH (R04903, EC 1.2.1.3). Catalysed by aldehyde dehydrogenase (NAD+): DIC78_10975, DIC78_11990, DIC78_20950.
- 5-Hydroxykynurenamine <=> 4,6-Dihydroxyquinoline. 5-Hydroxykynurenamine + H2O + Oxygen <=> 4,6-Dihydroxyquinoline + Ammonia + Hydrogen peroxide + H2O (R04908, EC 1.4.3.4). Catalysed by monoamine oxidase: DIC78_21280.
- L-Selenocysteine <=> L-Selenocystathionine. O-Phosphorylhomoserine + L-Selenocysteine <=> L-Selenocystathionine + Orthophosphate (R04944, EC 2.5.1.48). Catalysed by cystathionine gamma-synthase: DIC78_03630.
- L-Selenocystathionine <=> Selenohomocysteine. L-Selenocystathionine + H2O <=> Selenohomocysteine + Ammonia + Pyruvate (R04941, EC 4.4.1.13). Catalysed by cysteine-S-conjugate beta-lyase: DIC78_03625; cysteine-S-conjugate beta-lyase: DIC78_15470.
- Selenohomocysteine <=> L-Selenomethionine. Selenohomocysteine + 5-Methyltetrahydropteroyltri-L-glutamate <=> L-Selenomethionine + Tetrahydropteroyltri-L-glutamate (R09365, EC 2.1.1.13, 2.1.1.14). Catalysed by 5-methyltetrahydropteroyltriglutamate--homocysteine methyltransferase: metE; methionine synthase / methylenetetrahydrofolate reductase (NADH): DIC78_04095.
- L-Selenomethionine <=> Selenomethionyl-tRNA(Met). ATP + L-Selenomethionine + tRNA(Met) <=> AMP + Diphosphate + Selenomethionyl-tRNA(Met) (R04773, EC 6.1.1.10). Catalysed by methionyl-tRNA synthetase: DIC78_09980.
- L-Selenocysteine <=> L-Selenocystathionine. O-Succinyl-L-homoserine + L-Selenocysteine <=> L-Selenocystathionine + Succinate (R04946, EC 2.5.1.48). Catalysed by cystathionine gamma-synthase: DIC78_03630.
- trans-3-Chloroacrylic acid <=> trans-3-Chloroallyl aldehyde. trans-3-Chloroallyl aldehyde + H2O <=> trans-3-Chloroacrylic acid + 2 H+ (R05237, EC 1.2.1.3). Catalysed by aldehyde dehydrogenase (NAD+): DIC78_10975, DIC78_11990, DIC78_20950.
- trans-3-Chloroallyl aldehyde <=> trans-3-Chloro-2-propene-1-ol. trans-3-Chloro-2-propene-1-ol + NAD+ <=> trans-3-Chloroallyl aldehyde + NADH + H+ (R05233, EC 1.1.1.1). Catalysed by S-(hydroxymethyl)glutathione dehydrogenase / alcohol dehydrogenase: DIC78_05285, DIC78_08285.
- cis-3-Chloroacrylic acid <=> cis-3-Chloroallyl aldehyde. cis-3-Chloroallyl aldehyde + H2O <=> cis-3-Chloroacrylic acid + 2 H+ (R05238, EC 1.2.1.3). Catalysed by aldehyde dehydrogenase (NAD+): DIC78_10975, DIC78_11990, DIC78_20950.
- cis-3-Chloroallyl aldehyde <=> cis-3-Chloro-2-propene-1-ol. cis-3-Chloro-2-propene-1-ol + NAD+ <=> cis-3-Chloroallyl aldehyde + NADH + H+ (R05234, EC 1.1.1.1). Catalysed by S-(hydroxymethyl)glutathione dehydrogenase / alcohol dehydrogenase: DIC78_05285, DIC78_08285.
- Chloroacetic acid <=> Chloroacetaldehyde. Chloroacetaldehyde + NAD+ + H2O <=> Chloroacetic acid + NADH + H+ (R05286, EC 1.2.1.3). Catalysed by aldehyde dehydrogenase (NAD+): DIC78_10975, DIC78_11990, DIC78_20950.
- Chloroacetic acid <=> Glycolate. Chloroacetic acid + H2O <=> Glycolate + Hydrochloric acid (R05287, EC 3.8.1.2). Catalysed by 2-haloacid dehalogenase: DIC78_06130.
- D-Galactarate <=> 5-Dehydro-4-deoxy-D-glucarate. D-Galactarate <=> 5-Dehydro-4-deoxy-D-glucarate + H2O (R05608, EC 4.2.1.42). Catalysed by galactarate dehydratase: garD (DIC78_08755).
- (R,R)-Tartaric acid <=> 2-Hydroxy-3-oxosuccinate. (R,R)-Tartaric acid + NAD+ <=> 2-Hydroxy-3-oxosuccinate + NADH + H+ (R06180, EC 1.1.1.93). Catalysed by tartrate dehydrogenase/decarboxylase / D-malate dehydrogenase: DIC78_07955.
- (R)-Lipoate <=> Lipoyl-AMP. ATP + (R)-Lipoate <=> Diphosphate + Lipoyl-AMP (R07770, EC 6.3.1.20). Catalysed by lipoate---protein ligase: DIC78_04495.
- scyllo-Inositol <=> 2,4,6/3,5-Pentahydroxycyclohexanone. scyllo-Inositol + NAD+ <=> 2,4,6/3,5-Pentahydroxycyclohexanone + NADH + H+ (R09953, EC 1.1.1.370). Catalysed by scyllo-inositol 2-dehydrogenase (NAD+): DIC78_04175.
- (S)-2-Aminobutanoate <=> 2-Oxobutanoate. (S)-2-Aminobutanoate + 2-Oxoglutarate <=> 2-Oxobutanoate + L-Glutamate (R10991, EC 2.6.1.42). Catalysed by branched-chain amino acid aminotransferase: DIC78_08820, DIC78_11665.
- (R)-Lipoate <=> Enzyme N6-(lipoyl)lysine. ATP + (R)-Lipoate + [Lipoyl-carrier protein]-L-lysine <=> Protein N6-(lipoyl)lysine + AMP + Diphosphate (R11143, EC 6.3.1.20). Catalysed by lipoate---protein ligase: DIC78_04495.
- Isomaltose <=> D-Glucose. Isomaltose + H2O <=> alpha-D-Glucose + D-Glucose (R01718, EC 3.2.1.10). Catalysed by oligo-1,6-glucosidase: DIC78_08585.
- Acyl-[acyl-carrier protein] <=> Acyl phosphate. Acyl-[acyl-carrier protein] + Orthophosphate <=> Acyl phosphate + Acyl-carrier protein (R12240, EC 2.3.1.274). Catalysed by phosphate acyltransferase: DIC78_01445.
- (R)-Lipoate <=> Lipoylprotein. ATP + (R)-Lipoate + Glycine cleavage system H <=> Lipoylprotein + AMP + Diphosphate (R12433, EC 6.3.1.20). Catalysed by lipoate---protein ligase: DIC78_04495.
- Dihydrolipoate <=> Dihydrolipoyl-AMP. ATP + Dihydrolipoate <=> Dihydrolipoyl-AMP + Diphosphate (R12434). Catalysed by lipoate---protein ligase: DIC78_04495.
- Acyl-[acyl-carrier protein] + Malonyl-[acyl-carrier protein] <=> 3-Oxoacyl-[acyl-carrier protein] + CO2 + Acyl-carrier protein (R02768, EC 2.3.1.179). Catalysed by 3-oxoacyl-[acyl-carrier-protein] synthase II: fabF.

Other genes on the map
- atpF (DIC78_12560): F-type H+-transporting ATPase subunit b [K02109]
- atpA (DIC78_12570): F-type H+/Na+-transporting ATPase subunit alpha [K02111; EC 7.1.2.2, 7.2.2.1]
- atpD (DIC78_12580): F-type H+/Na+-transporting ATPase subunit beta [K02112; EC 7.1.2.2, 7.2.2.1]
- ctaD (DIC78_01950): cytochrome c oxidase subunit I [K02274; EC 7.1.1.9]
- coxB (DIC78_01955): cytochrome c oxidase subunit II [K02275; EC 7.1.1.9]
- ctaF (DIC78_01940): cytochrome c oxidase subunit IV [K02277; EC 7.1.1.9]
- nagB (DIC78_08835): glucosamine-6-phosphate deaminase [K02564; EC 3.5.99.6]
- nagB (DIC78_13575): glucosamine-6-phosphate deaminase [K02564; EC 3.5.99.6]
- DIC78_20200: cytochrome b6 [K03887; EC 7.1.1.8]
- DIC78_20205: cytochrome C oxidase Cbb3 [K03888; EC 7.1.1.8]
- dacB (DIC78_21495): serine-type D-Ala-D-Ala carboxypeptidase/endopeptidase (penicillin-binding protein 4) [K07259; EC 3.4.16.4, 3.4.21.-]
- DIC78_20785: peptidase M15 [K07260; EC 3.4.17.14]

Modules complete in this genome
- Valine/isoleucine biosynthesis, pyruvate => valine / 2-oxobutanoate => isoleucine (M00019)
- Cysteine biosynthesis, serine => cysteine (M00021)
- Shikimate pathway, phosphoenolpyruvate + erythrose-4P => chorismate (M00022)
- Riboflavin biosynthesis, plants and bacteria, GTP => riboflavin/FMN/FAD (M00125)
- Tetrahydrofolate biosynthesis, GTP => THF (M00126)
- Histidine biosynthesis, PRPP => histidine (M00026)
- Ornithine biosynthesis, glutamate => ornithine (M00028)
- De novo purine biosynthesis, PRPP + glutamine => IMP (M00048)
- Adenine ribonucleotide biosynthesis, IMP => ADP,ATP (M00049)
- Methionine salvage pathway (M00034)
- beta-Oxidation, acyl-CoA synthesis (M00086)
- Polyamine biosynthesis, arginine => agmatine => putrescine => spermidine (M00133)
- Formaldehyde assimilation, ribulose monophosphate pathway (M00345)
- Histidine degradation, histidine => N-formiminoglutamate => glutamate (M00045)
- Citrate cycle, first carbon oxidation, oxaloacetate => 2-oxoglutarate (M00010)
- Citrate cycle, second carbon oxidation, 2-oxoglutarate => oxaloacetate (M00011)
- Glycolysis, core module involving three-carbon compounds (M00002)
- Gluconeogenesis, oxaloacetate => fructose-6P (M00003)
- Glycolysis (Embden-Meyerhof pathway), glucose => pyruvate (M00001)
- Menaquinone biosynthesis, chorismate (+ polyprenyl-PP) => menaquinol (M00116)
- Pantothenate biosynthesis, valine/L-aspartate => pantothenate (M00119)
- Lysine biosynthesis, acetyl-DAP pathway, aspartate => lysine (M00525)
- Pentose phosphate pathway, non-oxidative phase, fructose-6P => ribose-5P (M00007)
- Proline biosynthesis, glutamate => proline (M00015)
- Methionine biosynthesis, aspartate => homoserine => methionine (M00017)
- Coenzyme A biosynthesis, pantothenate => CoA (M00120)
- Biotin biosynthesis, pimeloyl-ACP/CoA => biotin (M00123)
- C5 isoprenoid biosynthesis, non-mevalonate pathway (M00096)
- Assimilatory sulfate reduction, sulfate => H2S (M00176)
- Cytochrome bc1 complex respiratory unit (M00151)
- Cytochrome c oxidase, prokaryotes (M00155)
- UDP-Glc biosynthesis, Glc => UDP-Glc (M00549)
- Glycine cleavage system (M00621)
- Galactose degradation, Leloir pathway, galactose => alpha-D-glucose-1P (M00632)
- Cytochrome aa3-600 menaquinol oxidase (M00416)
- Assimilatory nitrate reduction, nitrate => ammonia (M00531)
- UDP-Gal biosynthesis, Gal => UDP-Gal (M00554)
- Isoleucine biosynthesis, threonine => 2-oxobutanoate => isoleucine (M00570)
- F-type ATPase, prokaryotes and chloroplasts (M00157)
- Biotin biosynthesis, BioW pathway, pimelate => pimeloyl-CoA => biotin (M00577)
- Phosphate acetyltransferase-acetate kinase pathway, acetyl-CoA => acetate (M00579)
- Leucine biosynthesis, 2-oxoisovalerate => 2-oxoisocaproate (M00432)
- Fatty acid biosynthesis, elongation (M00083)
- Pyruvate oxidation, pyruvate => acetyl-CoA (M00307)
- Cysteine biosynthesis, methionine => cysteine (M00609)
- Phosphatidylethanolamine (PE) biosynthesis, PA => PS => PE (M00093)
- dTDP-L-Rha biosynthesis, Glc-1P => dTDP-L-Rha (M00793)
- Bacilysin biosynthesis, prephenate => bacilysin (M00787)
- Glycogen biosynthesis, glucose-1P => glycogen/starch (M00854)
- Lipoic acid biosynthesis, animals and bacteria, octanoyl-ACP => dihydrolipoyl-H => dihydrolipoyl-E2 (M00883)
- Molybdenum cofactor biosynthesis, GTP => molybdenum cofactor (M00880)
- UDP-GlcNAc biosynthesis, prokaryotes, Fru-6P => UDP-GlcNAc (M00909)
- Thiamine salvage pathway, HMP/HET => TMP (M00899)
- UDP-MurNAc biosynthesis, Fru-6P => UDP-MurNAc (M00995)
- PreQ1 biosynthesis, GTP => 7-Aminomethyl-7-deazaguanine (M00988)
- Methylcitrate cycle (M00982)

Related pathways
- Glycolysis / Gluconeogenesis; Citrate cycle (TCA cycle); Pentose phosphate pathway; Pentose and glucuronate interconversions; Fructose and mannose metabolism; Galactose metabolism; Ascorbate and aldarate metabolism; Fatty acid biosynthesis; Fatty acid degradation; Ubiquinone and other terpenoid-quinone biosynthesis; Oxidative phosphorylation; Arginine biosynthesis; Purine metabolism; Pyrimidine metabolism; Alanine, aspartate and glutamate metabolism; Glycine, serine and threonine metabolism; Monobactam biosynthesis; Cysteine and methionine metabolism; Valine, leucine and isoleucine degradation; Valine, leucine and isoleucine biosynthesis; Lysine biosynthesis; Lysine degradation; Penicillin and cephalosporin biosynthesis; Arginine and proline metabolism; Carbapenem biosynthesis; Histidine metabolism; Tyrosine metabolism; Phenylalanine metabolism; Chlorocyclohexane and chlorobenzene degradation; Benzoate degradation; Tryptophan metabolism; Phenylalanine, tyrosine and tryptophan biosynthesis; Novobiocin biosynthesis; beta-Alanine metabolism; Taurine and hypotaurine metabolism; Selenocompound metabolism; Cyanoamino acid metabolism; D-Amino acid metabolism; Glutathione metabolism; Starch and sucrose metabolism; Other glycan degradation; Amino sugar and nucleotide sugar metabolism; Streptomycin biosynthesis; Polyketide sugar unit biosynthesis; Acarbose and validamycin biosynthesis; O-Antigen nucleotide sugar biosynthesis; O-Antigen repeat unit biosynthesis; Exopolysaccharide biosynthesis; Peptidoglycan biosynthesis; Teichoic acid biosynthesis; Glycerolipid metabolism; Inositol phosphate metabolism; Glycerophospholipid metabolism; alpha-Linolenic acid metabolism; Sphingolipid metabolism; Pyruvate metabolism; Xylene degradation; Chloroalkane and chloroalkene degradation; Naphthalene degradation; Aminobenzoate degradation; Glyoxylate and dicarboxylate metabolism; Nitrotoluene degradation; Propanoate metabolism; Butanoate metabolism; C5-Branched dibasic acid metabolism; One carbon pool by folate; Methane metabolism; Carbon fixation by Calvin cycle; Other carbon fixation pathways; Thiamine metabolism; Riboflavin metabolism; Vitamin B6 metabolism; Nicotinate and nicotinamide metabolism; Pantothenate and CoA biosynthesis; Biotin metabolism; Lipoic acid metabolism; Folate biosynthesis; Porphyrin metabolism; Terpenoid backbone biosynthesis; Carotenoid biosynthesis; Pinene, camphor and geraniol degradation; Nitrogen metabolism; Sulfur metabolism; Biosynthesis of various antibiotics; Biosynthesis of various plant secondary metabolites; Biosynthesis of siderophore group nonribosomal peptides
